AGORA2 Acinetobacter baumannii AB1H8: Pyrimidine catabolism
Organism: Acinetobacter baumannii AB1H8
8 reactions and 5 genes.

1. DUTP Diphosphatase (DUTPDP), EC 3.6.1.-, 3.6.1.23, 3.6.1.9
   dUTP + H2O → dUMP + H+ + Diphosphate  (cytosol)
   Genes: B820_RS0105080
   Rhea 10251; KEGG R02100; MetaNetX MNXR97822

2. 5-Nucleotidase (dUMP) (NTD1), EC 3.1.3.5, 3.1.3.89
   dUMP + H2O → Deoxyuridine + phosphate  (cytosol)
   Genes: B820_RS0116995 or (B820_RS0109555 or B820_RS0102330)
   Rhea 29358; KEGG R02102; MetaNetX MNXR102028

3. 5-Nucleotidase (dCMP) (NTD3), EC 3.1.3.5, 3.1.3.89
   dCMP + H2O → Deoxycytidine + phosphate  (cytosol)
   Genes: B820_RS0116995
   Rhea 29366; KEGG R01664; MetaNetX MNXR102033

4. 5-Nucleotidase (CMP) (NTD4), EC 3.1.3.5, 3.1.3.91
   CMP + H2O → Cytidine + phosphate  (cytosol)
   Genes: B820_RS0116995
   Rhea 29370; KEGG R00511; MetaNetX MNXR102034

5. pyrimidine nucleoside phosphorylase cytosine (PYNP1r), EC 2.4.2.2
   cytosine + alpha-D-Ribose 1-phosphate ⇌ Cytidine + phosphate  (cytosol)
   MetaNetX MNXR4547

6. 5-Nucleotidase (dTMP) (NTD5), EC 3.1.3.35, 3.1.3.5, 3.1.3.89
   dTMP + H2O → phosphate + Thymidine  (cytosol)
   Genes: B820_RS0116995
   Rhea 11083; KEGG R01569; MetaNetX MNXR102035

7. P1,P4-Bis(5-nucleosyl)-tetraphosphate nucleotidohydrolase (UP4GH), EC 3.6.1.17
   H2O + P1,P4-Bis(5-uridyl) tetraphosphate; UppppU ⇌ 2 H+ + UMP + UTP  (cytosol)
   Genes: B820_RS0100270
   MetaNetX MNXR73713

8. 5-Nucleotidase (UMP) (NTD2), EC 3.1.3.5
   H2O + UMP → phosphate + Uridine  (cytosol)
   Genes: B820_RS0116995
   Rhea 29362; KEGG R00963; MetaNetX MNXR102032

Genes: B820_RS0105080, B820_RS0116995, B820_RS0109555, B820_RS0102330, B820_RS0100270